Pathway: Metabolic pathways - Hydra vulgaris (swiftwater hydra) (part 5 of 8)
KEGG pathway hmg01100
Organism: Hydra vulgaris (swiftwater hydra) (Eukaryotes > Animals > other Eumetazoa > Cnidarians)
Derived from the reference map by orthology, which does not show that the pathway is active here.

Further reactions
Adenylyl sulfate <=> 3'-Phosphoadenylyl sulfate. ATP + Adenylyl sulfate <=> ADP + 3'-Phosphoadenylyl sulfate (R00509, EC 2.7.1.25). Catalysed by 3'-phosphoadenosine 5'-phosphosulfate synthase: LOC100206252.
2,5-Dioxopentanoate <=> 2-Oxoglutarate. 2,5-Dioxopentanoate + NADP+ + H2O <=> 2-Oxoglutarate + NADPH + H+ (R00264, EC 1.2.1.3). Catalysed by aldehyde dehydrogenase (NAD+): LOC100198752, LOC100201630, LOC100202971, LOC100205406.
Phenylpyruvate <=> L-Phenylalanine. L-Phenylalanine + 2-Oxoglutarate <=> Phenylpyruvate + L-Glutamate (R00694, EC 2.6.1.1, 2.6.1.5). Catalysed by tyrosine aminotransferase: LOC100204677; aspartate aminotransferase, cytoplasmic: LOC100198597; aspartate aminotransferase, mitochondrial: LOC100211833.
Dihydrolipoylprotein <=> Enzyme N6-(dihydrolipoyl)lysine. Dihydrolipoylprotein + Lipoyl-carrier protein E2 <=> Glycine cleavage system H + Enzyme N6-(dihydrolipoyl)lysine (R12432, EC 2.3.1.204). Catalysed by lipoyltransferase 1: LOC100198886.
L-Glutamate 5-semialdehyde <=> L-Glutamate. L-Glutamate 5-semialdehyde + NADP+ + H2O <=> L-Glutamate + NADPH + H+ (R13148, EC 1.2.1.88). Catalysed by 1-pyrroline-5-carboxylate dehydrogenase: LOC101240826 (101240826).
UDP-glucuronate <=> UDP-D-xylose. UDP-glucuronate <=> UDP-D-xylose + CO2 (R01384, EC 4.1.1.35). Catalysed by UDP-glucuronate decarboxylase: LOC101238517 (101238517).
myo-Inositol <=> D-Glucuronate. myo-Inositol + Oxygen <=> D-Glucuronate + H2O (R01184, EC 1.13.99.1). Catalysed by inositol oxygenase: LOC100211296 (100211296).
N-Acetyl-D-glucosamine <=> N-Acetyl-D-glucosamine 6-phosphate. ATP + N-Acetyl-D-glucosamine <=> ADP + N-Acetyl-D-glucosamine 6-phosphate (R01201, EC 2.7.1.59). Catalysed by N-acetylglucosamine kinase: LOC100215765 (100215765).
N-Acylsphingosine <=> Glucosylceramide. UDP-glucose + N-Acylsphingosine <=> UDP + Glucosylceramide (R01497, EC 2.4.1.80). Catalysed by ceramide glucosyltransferase: LOC101234883 (101234883).
Hexadecanoic acid <=> Palmitoyl-CoA. ATP + Hexadecanoic acid + CoA <=> AMP + Palmitoyl-CoA + Diphosphate (R01280, EC 6.2.1.3). Catalysed by long-chain-fatty-acid---CoA ligase: LOC100204669 (100204669); long-chain-fatty-acid---CoA ligase: LOC100215899 (100215899), LOC101235394 (101235394).
Ubiquinone + NADH + H+ => Ubiquinol + NAD+. Ubiquinone + NADH + H+ + 4 H+ <=> Ubiquinol + NAD+ + 4 H+ (R11945, EC 7.1.1.2). Catalysed by NADH-ubiquinone oxidoreductase chain 1: ND1 (6904241); NADH-ubiquinone oxidoreductase chain 2: ND2 (6904228); NADH-ubiquinone oxidoreductase chain 3: ND3 (6904242); NADH-ubiquinone oxidoreductase chain 4: ND4 (6904238); NADH-ubiquinone oxidoreductase chain 4L: ND4L (6904239); NADH-ubiquinone oxidoreductase chain 5: ND5 (6904230); NADH-ubiquinone oxidoreductase chain 6: ND6 (6904236); NADH dehydrogenase (ubiquinone) Fe-S protein 1: LOC100213479 (100213479); NADH dehydrogenase (ubiquinone) Fe-S protein 2: LOC100214060 (100214060); NADH dehydrogenase (ubiquinone) Fe-S protein 3: LOC100208135 (100208135); NADH dehydrogenase (ubiquinone) Fe-S protein 7: LOC100201748 (100201748); NADH dehydrogenase (ubiquinone) Fe-S protein 8: LOC100207588 (100207588); NADH dehydrogenase (ubiquinone) flavoprotein 1: LOC100205954 (100205954); NADH dehydrogenase (ubiquinone) flavoprotein 2: LOC100205204 (100205204).
Ubiquinone + Succinate <=> Ubiquinol + Fumarate (R13223, EC 1.3.5.1). Catalysed by succinate dehydrogenase (ubiquinone) flavoprotein subunit: LOC100210215; succinate dehydrogenase (ubiquinone) iron-sulfur subunit: LOC100206520.
D-Ribose 5-phosphate <=> 5-Phospho-alpha-D-ribose 1-diphosphate. ATP + D-Ribose 5-phosphate <=> AMP + 5-Phospho-alpha-D-ribose 1-diphosphate (R01049, EC 2.7.6.1). Catalysed by ribose-phosphate pyrophosphokinase: LOC100209368 (100209368).
(Glc)3 (GlcNAc)2 (Man)9 (PP-Dol)1 + Protein asparagine <=> Dolichyl diphosphate + (Glc)3 (GlcNAc)2 (Man)9 (Asn)1. Protein asparagine + G00008 <=> Dolichyl diphosphate + G00009 (R05976, EC 2.4.99.18). Catalysed by dolichyl-diphosphooligosaccharide---protein glycosyltransferase: LOC100202029 (100202029), LOC100205648 (100205648); dolichyl-diphosphooligosaccharide---protein glycosyltransferase subunit 1 (ribophorin I): LOC100197385 (100197385); dolichyl-diphosphooligosaccharide---protein glycosyltransferase subunit 2 (ribophorin II): LOC100208828 (100208828); dolichyl-diphosphooligosaccharide---protein glycosyltransferase subunit DAD1/OST2: LOC101238201 (101238201); dolichyl-diphosphooligosaccharide---protein glycosyltransferase subunit DDOST/WBP1: LOC100204358 (100204358).
ADP + Orthophosphate <=> ATP + H2O. ATP + H2O <=> ADP + Orthophosphate (R00086, EC 3.6.1.5). Catalysed by apyrase: LOC100199550 (100199550), LOC105848299 (105848299).
Malonyl-[acyl-carrier protein] + Hexadecanoyl-[acp] <=> 3-Oxostearoyl-[acp]. Hexadecanoyl-[acp] + Malonyl-[acyl-carrier protein] <=> 3-Oxostearoyl-[acp] + Acyl-carrier protein + CO2 (R07762, EC 2.3.1.179). Catalysed by 3-oxoacyl-[acyl-carrier-protein] synthase II: LOC100215844.
Hexadecanoic acid <=> Palmitoyl-CoA. Palmitoyl-CoA + H2O <=> CoA + Hexadecanoic acid (R01274, EC 3.1.2.2, 3.1.2.22). Catalysed by acyl-coenzyme A thioesterase 1/2/4: LOC105845289 (105845289); palmitoyl-protein thioesterase: LOC100204442 (100204442), LOC105850867 (105850867).
Palmitoyl-CoA + Retinol <=> CoA + Retinyl palmitate (R02367, EC 2.3.1.76). Catalysed by diacylglycerol O-acyltransferase 1: LOC101238034.
Retinol <=> Retinal. Retinol + NAD+ <=> Retinal + NADH + H+ (R02124, EC 1.1.1.1, 1.1.1.105). Catalysed by S-(hydroxymethyl)glutathione dehydrogenase / alcohol dehydrogenase: LOC100208817 (100208817); all-trans-retinol dehydrogenase (NAD+): LOC100200144 (100200144), LOC100200877 (100200877), LOC101235992 (101235992).
Links Retinol and Retinyl ester. Acyl-CoA + Retinol <=> CoA + Retinyl ester (R02366, EC 2.3.1.76). Catalysed by diacylglycerol O-acyltransferase 1: LOC101238034.
11-cis-Retinol <=> 11-cis-Retinyl palmitate. Palmitoyl-CoA + 11-cis-Retinol <=> CoA + 11-cis-Retinyl palmitate (R08381, EC 2.3.1.76). Catalysed by diacylglycerol O-acyltransferase 1: LOC101238034.
Retinol <=> Retinal. Retinol + NADP+ <=> Retinal + NADPH + H+ (R08379, EC 1.1.1.300, 1.1.1.-). Catalysed by dehydrogenase/reductase SDR family member 4: LOC100206126 (100206126).
Pantetheine 4'-phosphate <=> Dephospho-CoA. Dephospho-CoA + H2O <=> Pantetheine 4'-phosphate + AMP (R03036, EC 3.6.1.9). Catalysed by ectonucleotide pyrophosphatase/phosphodiesterase family member 1/3: LOC100210354 (100210354).
Acetyl-CoA <=> Malonyl-CoA. Malonyl-CoA <=> Acetyl-CoA + CO2 (R00233, EC 4.1.1.9). Catalysed by malonyl-CoA decarboxylase: LOC100197808 (100197808).
Malonyl-CoA <=> Very-long-chain 3-oxoacyl-CoA. Very-long-chain acyl-CoA + Malonyl-CoA <=> Very-long-chain 3-oxoacyl-CoA + CO2 + CoA (R10825, EC 2.3.1.199). Catalysed by elongation of very long chain fatty acids protein 4: LOC100198256 (100198256), LOC100200336 (100200336), LOC100211332 (100211332).
Acetoacetyl-CoA <=> Acetoacetate. Succinyl-CoA + Acetoacetate <=> Succinate + Acetoacetyl-CoA (R00410, EC 2.8.3.5). Catalysed by 3-oxoacid CoA-transferase: LOC100199253 (100199253), LOC100209501 (100209501).
Acetoacetyl-CoA <=> Acetoacetate. ATP + Acetoacetate + CoA <=> AMP + Diphosphate + Acetoacetyl-CoA (R01357, EC 6.2.1.16). Catalysed by acetoacetyl-CoA synthetase: LOC100215976 (100215976).
Cholesterol <=> Cholesterol sulfate. Cholesterol + Sulfate <=> Cholesterol sulfate + H2O (R08941, EC 3.1.6.2). Catalysed by steryl-sulfatase: LOC100213116 (100213116).
Carnosine <=> beta-Alanyl-N(pi)-methyl-L-histidine. S-Adenosyl-L-methionine + Carnosine <=> S-Adenosyl-L-homocysteine + beta-Alanyl-N(pi)-methyl-L-histidine (R02144, EC 2.1.1.22). Catalysed by carnosine N-methyltransferase: LOC100215396 (100215396).
beta-Alanine <=> Carnosine. Carnosine + H2O <=> beta-Alanine + L-Histidine (R01166, EC 3.4.13.18). Catalysed by cytosolic nonspecific dipeptidase: LOC100210621 (100210621), LOC100211929 (100211929).
3-Oxopropanoate <=> beta-Alanine. beta-Alanine + 2-Oxoglutarate <=> 3-Oxopropanoate + L-Glutamate (R00908, EC 2.6.1.19). Catalysed by 4-aminobutyrate aminotransferase / (S)-3-amino-2-methylpropionate transaminase: LOC100214907.
Propanoyl-CoA <=> (S)-Methylmalonyl-CoA. (S)-Methylmalonyl-CoA <=> Propanoyl-CoA + CO2 (R00923, EC 4.1.1.-). Catalysed by ethylmalonyl-CoA/methylmalonyl-CoA decarboxylase: LOC100209361 (100209361).
Propanoyl-CoA <=> 2-Methylacetoacetyl-CoA. Propanoyl-CoA + Acetyl-CoA <=> CoA + 2-Methylacetoacetyl-CoA (R00927, EC 2.3.1.16). Catalysed by acetyl-CoA acyltransferase 2: LOC100208472; acetyl-CoA acyltransferase: LOC100202783.
Propanoyl-CoA <=> Enzyme N6-(S-propyldihydrolipoyl)lysine. Propanoyl-CoA + Enzyme N6-(dihydrolipoyl)lysine <=> CoA + Enzyme N6-(S-propyldihydrolipoyl)lysine (R10998, EC 2.3.1.168). Catalysed by 2-oxoisovalerate dehydrogenase E2 component (dihydrolipoyl transacylase): LOC100201759.
L-Glutamate <=> L-Glutamine. L-Glutamine + H2O <=> L-Glutamate + Ammonia (R00256, EC 6.3.5.5). Catalysed by carbamoyl-phosphate synthase / aspartate carbamoyltransferase / dihydroorotase: cad.
2-Oxoglutaramate <=> 2-Oxoglutarate. 2-Oxoglutaramate + H2O <=> 2-Oxoglutarate + Ammonia (R00269, EC 3.5.1.3). Catalysed by omega-amidase: LOC100202237 (100202237).
L-Glutamate <=> (S)-1-Pyrroline-5-carboxylate. (S)-1-Pyrroline-5-carboxylate + NAD+ + 2 H2O <=> L-Glutamate + NADH + H+ (R00707, EC 1.2.1.88). Catalysed by 1-pyrroline-5-carboxylate dehydrogenase: LOC101240826.
2-Oxoglutarate <=> L-Glutamate. L-Glutamate + NAD+ + H2O <=> 2-Oxoglutarate + Ammonia + NADH + H+ (R00243, EC 1.4.1.3). Catalysed by glutamate dehydrogenase (NAD(P)+): LOC100210563.
Glycine + 2-Oxoglutarate <=> Glyoxylate + L-Glutamate. Glycine + H2O + Oxygen <=> Glyoxylate + Ammonia + Hydrogen peroxide (R00366, EC 1.4.3.3). Catalysed by D-amino-acid oxidase: LOC101234772 (101234772).
Glyoxylate <=> (4R)-4-Hydroxy-2-oxoglutarate. (4R)-4-Hydroxy-2-oxoglutarate <=> Pyruvate + Glyoxylate (R00471, EC 4.1.3.16). Catalysed by 4-hydroxy-2-oxoglutarate aldolase: LOC100199549 (100199549).
(4R)-4-Hydroxy-2-oxoglutarate <=> L-erythro-4-Hydroxyglutamate. L-erythro-4-Hydroxyglutamate + 2-Oxoglutarate <=> (4R)-4-Hydroxy-2-oxoglutarate + L-Glutamate (R05052, EC 2.6.1.1). Catalysed by aspartate aminotransferase, cytoplasmic: LOC100198597; aspartate aminotransferase, mitochondrial: LOC100211833.
L-erythro-4-Hydroxyglutamate <=> L-1-Pyrroline-3-hydroxy-5-carboxylate. L-1-Pyrroline-3-hydroxy-5-carboxylate + NAD+ + 2 H2O <=> L-erythro-4-Hydroxyglutamate + NADH + H+ (R04444, EC 1.2.1.88). Catalysed by 1-pyrroline-5-carboxylate dehydrogenase: LOC101240826.
L-erythro-4-Hydroxyglutamate <=> L-1-Pyrroline-3-hydroxy-5-carboxylate. L-1-Pyrroline-3-hydroxy-5-carboxylate + NADP+ + 2 H2O <=> L-erythro-4-Hydroxyglutamate + NADPH + H+ (R04445, EC 1.2.1.88). Catalysed by 1-pyrroline-5-carboxylate dehydrogenase: LOC101240826.
L-erythro-4-Hydroxyglutamate <=> L-4-Hydroxyglutamate semialdehyde. L-erythro-4-Hydroxyglutamate + NADH + H+ <=> L-4-Hydroxyglutamate semialdehyde + NAD+ + H2O (R05051, EC 1.2.1.88). Catalysed by 1-pyrroline-5-carboxylate dehydrogenase: LOC101240826.
Pyridoxine <=> Pyridoxine phosphate. ATP + Pyridoxine <=> ADP + Pyridoxine phosphate (R01909, EC 2.7.1.35). Catalysed by pyridoxine kinase: LOC101239168 (101239168).
Hydroxypyruvate <=> 2-Hydroxy-3-oxopropanoate (R01394, EC 5.3.1.22). Catalysed by hydroxypyruvate isomerase: LOC100206937 (100206937).
Glycine <=> L-2-Amino-3-oxobutanoic acid. Acetyl-CoA + Glycine <=> CoA + L-2-Amino-3-oxobutanoic acid (R00371, EC 2.3.1.29). Catalysed by glycine C-acetyltransferase: LOC100214553 (100214553).
Glycine <=> L-Threonine. L-Threonine <=> Glycine + Acetaldehyde (R00751, EC 4.1.2.48). Catalysed by threonine aldolase: LOC100197094 (100197094).
L-Threonine <=> L-2-Amino-3-oxobutanoic acid. L-Threonine + NAD+ <=> L-2-Amino-3-oxobutanoic acid + NADH + H+ (R01465, EC 1.1.1.103). Catalysed by threonine 3-dehydrogenase: LOC100215415 (100215415).
Acetate <=> Acetyl adenylate. ATP + Acetate <=> Diphosphate + Acetyl adenylate (R00316, EC 6.2.1.1). Catalysed by acetyl-CoA synthetase: LOC100203904, LOC100211402.
Acetyl adenylate <=> Acetyl-CoA. Acetyl adenylate + CoA <=> AMP + Acetyl-CoA (R00236, EC 6.2.1.1). Catalysed by acetyl-CoA synthetase: LOC100203904, LOC100211402.
Acetaldehyde <=> Acetate. Acetaldehyde + NAD+ + H2O <=> Acetate + NADH + H+ (R00710, EC 1.2.1.3). Catalysed by aldehyde dehydrogenase (NAD+): LOC100198752, LOC100201630, LOC100202971, LOC100205406; aldehyde dehydrogenase family 9 member A1: LOC100205388; aldehyde dehydrogenase family 7 member A1: LOC100198995.
Acetyl phosphate <=> Acetate. Acetyl phosphate + H2O <=> Acetate + Orthophosphate (R00317, EC 3.6.1.7). Catalysed by acylphosphatase: LOC101239359 (101239359).
Pyruvate <=> Acetyl-CoA. Pyruvate + CoA + NAD+ <=> Acetyl-CoA + CO2 + NADH + H+ (R00209, EC 1.2.1.104). Catalysed by pyruvate dehydrogenase E1 component subunit alpha: LOC101234944 (101234944); pyruvate dehydrogenase E1 component subunit beta: LOC100207420 (100207420); dihydrolipoyl dehydrogenase: LOC100203520; pyruvate dehydrogenase E2 component (dihydrolipoyllysine-residue acetyltransferase): LOC100214734 (100214734).
Pyruvate <=> L-Cysteine. L-Cysteine + H2O <=> Hydrogen sulfide + Pyruvate + Ammonia (R00782, EC 4.4.1.1, 4.4.1.13). Catalysed by kynurenine---oxoglutarate transaminase / cysteine-S-conjugate beta-lyase / glutamine---phenylpyruvate transaminase: LOC100208716, 105845275; cystathionine gamma-lyase: LOC100214967.
L-Cystine <=> Thiocysteine. L-Cystine + H2O <=> Pyruvate + Ammonia + Thiocysteine (R02408, EC 4.4.1.1, 4.4.1.13). Catalysed by kynurenine---oxoglutarate transaminase / cysteine-S-conjugate beta-lyase / glutamine---phenylpyruvate transaminase: LOC100208716, 105845275; cystathionine gamma-lyase: LOC100214967.
L-Cysteate <=> 3-Sulfopyruvate. L-Cysteate + 2-Oxoglutarate <=> 3-Sulfopyruvate + L-Glutamate (R02433, EC 2.6.1.1). Catalysed by aspartate aminotransferase, cytoplasmic: LOC100198597; aspartate aminotransferase, mitochondrial: LOC100211833.
Pyruvate <=> Mercaptopyruvate. Mercaptopyruvate + Thioredoxin <=> Hydrogen sulfide + Pyruvate + Thioredoxin disulfide (R03105, EC 2.8.1.2). Catalysed by thiosulfate/3-mercaptopyruvate sulfurtransferase: LOC100198464 (100198464).
Mercaptopyruvate <=> L-Cysteine. L-Cysteine + 2-Oxoglutarate <=> Mercaptopyruvate + L-Glutamate (R00895, EC 2.6.1.3). Catalysed by cysteine transaminase: LOC100208174 (100208174).
3-Sulfinylpyruvate <=> 3-Sulfino-L-alanine. 3-Sulfino-L-alanine + 2-Oxoglutarate <=> 3-Sulfinylpyruvate + L-Glutamate (R02619, EC 2.6.1.1). Catalysed by aspartate aminotransferase, cytoplasmic: LOC100198597; aspartate aminotransferase, mitochondrial: LOC100211833.
3-Sulfino-L-alanine <=> L-Cysteine. L-Cysteine + Oxygen <=> 3-Sulfino-L-alanine (R00893, EC 1.13.11.20). Catalysed by cysteine dioxygenase: LOC100200077 (100200077), LOC100204586 (100204586), LOC100215369 (100215369).
L-Cysteine + [Enzyme]-cysteine <=> [Enzyme]-S-sulfanylcysteine. [Enzyme]-cysteine + L-Cysteine <=> [Enzyme]-S-sulfanylcysteine + L-Alanine (R07460, EC 2.8.1.7). Catalysed by cysteine desulfurase: LOC100211782 (100211782).
3-Sulfino-L-alanine <=> Hypotaurine. 3-Sulfino-L-alanine <=> Hypotaurine + CO2 (R02466, EC 4.1.1.15). Catalysed by glutamate decarboxylase: LOC100199858, LOC100209351.
Taurine <=> L-Cysteate. L-Cysteate <=> Taurine + CO2 (R01682, EC 4.1.1.15). Catalysed by glutamate decarboxylase: LOC100199858, LOC100209351.
Hypotaurine <=> Taurine. Hypotaurine + NADPH + H+ + Oxygen <=> Taurine + NADP+ + H2O (R12959, EC 1.8.1.-). Catalysed by dimethylaniline monooxygenase (N-oxide forming) / hypotaurine monooxygenase: LOC100201422 (100201422).
Mercaptopyruvate <=> L-Cysteine. L-Cysteine + 2-Oxoglutarate <=> Mercaptopyruvate + Glutamate (R00896, EC 2.6.1.1). Catalysed by aspartate aminotransferase, cytoplasmic: LOC100198597; aspartate aminotransferase, mitochondrial: LOC100211833.
Phosphoenolpyruvate <=> Pyruvate. Nucleoside triphosphate + Pyruvate <=> NDP + Phosphoenolpyruvate (R02320, EC 2.7.1.40). Catalysed by pyruvate kinase: LOC100198978, LOC100207496.
2-Oxoglutarate <=> Succinyl-CoA. 2-Oxoglutarate + CoA + NAD+ <=> Succinyl-CoA + CO2 + NADH + H+ (R08549, EC 1.2.1.105). Catalysed by 2-oxoglutarate dehydrogenase E1 component: LOC100203774; dihydrolipoyl dehydrogenase: LOC100203520; 2-oxoglutarate dehydrogenase E2 component (dihydrolipoamide succinyltransferase): LOC100199340.
D-Glutamate <=> 5-Oxo-D-proline. D-Glutamate <=> 5-Oxo-D-proline + H2O (R01583, EC 4.2.1.48). Catalysed by D-glutamate cyclase: LOC100204445 (100204445).
2-Methylpropanoyl-CoA <=> 2-Methylprop-2-enoyl-CoA. 2-Methylpropanoyl-CoA + Acceptor <=> 2-Methylprop-2-enoyl-CoA + Reduced acceptor (R02661, EC 1.3.8.5, 1.3.8.7, 1.3.99.-). Catalysed by acyl-CoA dehydrogenase: LOC100201412; short-chain 2-methylacyl-CoA dehydrogenase: LOC100205931; isobutyryl-CoA dehydrogenase: LOC100204837 (100204837).
2-Methylprop-2-enoyl-CoA <=> (S)-3-Hydroxyisobutyryl-CoA. 2-Methylprop-2-enoyl-CoA + H2O <=> (S)-3-Hydroxyisobutyryl-CoA (R04224, EC 4.2.1.17). Catalysed by enoyl-CoA hydratase: LOC100211063; enoyl-CoA hydratase / long-chain 3-hydroxyacyl-CoA dehydrogenase: LOC100197152.
(S)-3-Hydroxyisobutyryl-CoA <=> (S)-3-Hydroxyisobutyrate. (S)-3-Hydroxyisobutyryl-CoA + H2O <=> CoA + (S)-3-Hydroxyisobutyrate (R05064, EC 3.1.2.4). Catalysed by 3-hydroxyisobutyryl-CoA hydrolase: LOC100212624.
(S)-3-Hydroxyisobutyrate <=> (S)-Methylmalonate semialdehyde. (S)-3-Hydroxyisobutyrate + NAD+ <=> (S)-Methylmalonate semialdehyde + NADH + H+ (R05066, EC 1.1.1.31). Catalysed by 3-hydroxyisobutyrate dehydrogenase: LOC100203743 (100203743).
(S)-Methylmalonate semialdehyde <=> Propanoyl-CoA. (S)-Methylmalonate semialdehyde + CoA + NAD+ <=> Propanoyl-CoA + CO2 + NADH + H+ (R00935, EC 1.2.1.27). Catalysed by malonate-semialdehyde dehydrogenase (acetylating) / methylmalonate-semialdehyde dehydrogenase: LOC100202568.
(S)-Methylmalonate semialdehyde <=> Methylmalonate. (S)-Methylmalonate semialdehyde + NAD+ + H2O <=> Methylmalonate + NADH + H+ (R03869, EC 1.2.1.3). Catalysed by aldehyde dehydrogenase (NAD+): LOC100198752, LOC100201630, LOC100202971, LOC100205406; aldehyde dehydrogenase family 9 member A1: LOC100205388; aldehyde dehydrogenase family 7 member A1: LOC100198995.
(S)-Methylmalonate semialdehyde <=> L-3-Aminoisobutanoate. L-3-Aminoisobutanoate + 2-Oxoglutarate <=> (S)-Methylmalonate semialdehyde + L-Glutamate (R04188, EC 2.6.1.22). Catalysed by 4-aminobutyrate aminotransferase / (S)-3-amino-2-methylpropionate transaminase: LOC100214907.
2-Methylpropanoyl-CoA <=> [Dihydrolipoyllysine-residue (2-methylpropanoyl)transferase] S-(2-methylpropanoyl)dihydrolipoyllysine. 2-Methylpropanoyl-CoA + Enzyme N6-(dihydrolipoyl)lysine <=> CoA + [Dihydrolipoyllysine-residue (2-methylpropanoyl)transferase] S-(2-methylpropanoyl)dihydrolipoyllysine (R02662, EC 2.3.1.168). Catalysed by 2-oxoisovalerate dehydrogenase E2 component (dihydrolipoyl transacylase): LOC100201759.
(9Z,12Z,15Z)-Octadecatrienoic acid <=> Phosphatidylcholine. Phosphatidylcholine + H2O <=> 1-Acyl-sn-glycero-3-phosphocholine + (9Z,12Z,15Z)-Octadecatrienoic acid (R07859, EC 3.1.1.4). Catalysed by secretory phospholipase A2: LOC100204248 (100204248), LOC100208882 (100208882), LOC100214124 (100214124), LOC101240731 (101240731); cytosolic phospholipase A2: LOC100200456 (100200456); calcium-independent phospholipase A2: LOC100198066 (100198066), LOC100206457 (100206457).
Phosphatidylcholine <=> Phosphatidate. Phosphatidylcholine + H2O <=> Phosphatidate + Choline (R01310, EC 3.1.4.4). Catalysed by phospholipase D1/2: LOC100213342 (100213342).
Phosphatidylcholine <=> Phosphatidylserine. Phosphatidylcholine + L-Serine <=> Phosphatidylserine + Choline (R07377). Catalysed by phosphatidylserine synthase 1: LOC100202105 (100202105).
Phenylpyruvate <=> 2-Hydroxyphenylacetate. Phenylpyruvate + Oxygen <=> 2-Hydroxyphenylacetate + CO2 (R01372, EC 1.13.11.27). Catalysed by 4-hydroxyphenylpyruvate dioxygenase: LOC100200033.
Phenylpyruvate <=> 2-Hydroxy-3-phenylpropenoate (R01378, EC 5.3.2.1). Catalysed by phenylpyruvate tautomerase: LOC101239707 (101239707).
2-Phenylacetamide <=> Phenylacetic acid. 2-Phenylacetamide + H2O <=> Phenylacetic acid + Ammonia (R02540, EC 3.5.1.4). Catalysed by amidase: LOC100201099 (100201099).
3-Fumarylpyruvate <=> Fumarate + Pyruvate. 3-Fumarylpyruvate + H2O <=> Fumarate + Pyruvate (R01085, EC 3.7.1.5). Catalysed by acylpyruvate hydrolase: LOC100197417 (100197417), LOC100212006 (100212006).
L-Phenylalanine <=> Phenethylamine. L-Phenylalanine <=> Phenethylamine + CO2 (R00699, EC 4.1.1.28). Catalysed by aromatic-L-amino-acid/L-tryptophan decarboxylase: LOC100212300, LOC100214389, LOC100215034.
L-Phenylalanine <=> L-Tyrosine. Tetrahydrobiopterin + L-Phenylalanine + Oxygen <=> Dihydrobiopterin + L-Tyrosine + H2O (R01795, EC 1.14.16.1). Catalysed by phenylalanine-4-hydroxylase: LOC100209208 (100209208).
3-(4-Hydroxyphenyl)pyruvate <=> 2-Hydroxy-3-(4-hydroxyphenyl)propenoate (R03342, EC 5.3.2.1). Catalysed by phenylpyruvate tautomerase: LOC101239707.
4-Coumaryl alcohol <=> p-Hydroxyphenyl lignin (R04007, EC 1.11.1.7). Catalysed by peroxiredoxin 6: LOC100205201 (100205201).
Coniferyl alcohol <=> Guaiacyl lignin (R02596, EC 1.11.1.7). Catalysed by peroxiredoxin 6: LOC100205201.
Sinapyl alcohol <=> Syringyl lignin (R03919, EC 1.11.1.7). Catalysed by peroxiredoxin 6: LOC100205201.
2,3-Bisphospho-D-glycerate <=> 2-Phospho-D-glycerate. 2,3-Bisphospho-D-glycerate + H2O <=> 2-Phospho-D-glycerate + Orthophosphate (R09532, EC 3.1.3.80). Catalysed by multiple inositol-polyphosphate phosphatase / 2,3-bisphosphoglycerate 3-phosphatase: LOC100198610 (100198610), LOC100214113 (100214113), LOC105846401 (105846401).
GTP <=> GMP. GTP + H2O <=> GMP + Diphosphate (R00426, EC 3.6.1.9). Catalysed by ectonucleotide pyrophosphatase/phosphodiesterase family member 1/3: LOC100210354.
GMP <=> GDP. GDP + H2O <=> GMP + Orthophosphate (R00328, EC 3.6.1.5, 3.6.1.6). Catalysed by apyrase: LOC100199550, LOC105848299; soluble calcium-activated nucleotidase 1: LOC100202807 (100202807); ectonucleoside triphosphate diphosphohydrolase 4: LOC100204155 (100204155).
GDP <=> GTP. GTP + H2O <=> GDP + Orthophosphate (R00335, EC 3.6.1.5). Catalysed by apyrase: LOC100199550, LOC105848299.
Guanosine 3'-diphosphate 5'-triphosphate <=> Guanosine 3',5'-bis(diphosphate). Guanosine 3'-diphosphate 5'-triphosphate + H2O <=> Guanosine 3',5'-bis(diphosphate) + Orthophosphate (R03409, EC 3.6.1.11). Catalysed by exopolyphosphatase: LOC101237087 (101237087).
Guanosine 3',5'-bis(diphosphate) <=> GDP. Guanosine 3',5'-bis(diphosphate) + H2O <=> GDP + Diphosphate (R00336, EC 3.1.7.2). Catalysed by guanosine-3',5'-bis(diphosphate) 3'-pyrophosphohydrolase: LOC100212514 (100212514).
GDP <=> GTP. GTP + Pyruvate <=> GDP + Phosphoenolpyruvate (R00430, EC 2.7.1.40). Catalysed by pyruvate kinase: LOC100198978, LOC100207496.
GTP <=> 3',5'-Cyclic GMP. GTP <=> 3',5'-Cyclic GMP + Diphosphate (R00434, EC 4.6.1.1, 4.6.1.2). Catalysed by adenylate cyclase 5: LOC100210301 (100210301); adenylate cyclase 9: LOC100204733 (100204733), LOC100209499 (100209499); guanylate cyclase soluble subunit alpha: LOC100197914 (100197914); guanylate cyclase soluble subunit beta: LOC100212830 (100212830); atrial natriuretic peptide receptor 1: LOC100198482 (100198482).
3',5'-Cyclic GMP <=> GMP. 3',5'-Cyclic GMP + H2O <=> GMP (R01234, EC 3.1.4.17, 3.1.4.35). Catalysed by dual 3',5'-cyclic-AMP and -GMP phosphodiesterase 11: LOC100198317 (100198317), LOC100201911 (100201911); retinal rod rhodopsin-sensitive cGMP 3',5'-cyclic phosphodiesterase subunit delta: LOC100208267 (100208267); high affinity cGMP-specific 3',5'-cyclic phosphodiesterase 9: LOC100205805 (100205805); cGMP-specific 3',5'-cyclic phosphodiesterase, invertebrate: LOC100198279 (100198279); cGMP-dependent 3',5'-cyclic phosphodiesterase: LOC100200986 (100200986), LOC100214201 (100214201); cAMP and cAMP-inhibited cGMP 3',5'-cyclic phosphodiesterase 10: LOC100200597 (100200597); cGMP-inhibited 3',5'-cyclic phosphodiesterase A: LOC100197690 (100197690).
Guanine <=> GMP. GMP + Diphosphate <=> Guanine + 5-Phospho-alpha-D-ribose 1-diphosphate (R01229, EC 2.4.2.8). Catalysed by hypoxanthine phosphoribosyltransferase: LOC100202398 (100202398).
Xanthine <=> Xanthosine 5'-phosphate. Xanthosine 5'-phosphate + Diphosphate <=> Xanthine + 5-Phospho-alpha-D-ribose 1-diphosphate (R02142, EC 2.4.2.8). Catalysed by hypoxanthine phosphoribosyltransferase: LOC100202398.
Xanthosine 5'-phosphate <=> Xanthosine. Xanthosine 5'-phosphate + H2O <=> Xanthosine + Orthophosphate (R02719, EC 3.1.3.5). Catalysed by 5'-nucleotidase: LOC100203734, LOC101238022; 5'-nucleotidase: LOC100201021.
Xanthosine <=> Xanthine. Xanthosine + Orthophosphate <=> Xanthine + alpha-D-Ribose 1-phosphate (R02297, EC 2.4.2.1). Catalysed by purine-nucleoside phosphorylase: LOC100213993.
dGTP <=> dGMP. dGTP + H2O <=> dGMP + Diphosphate (R01855, EC 3.6.1.-). Catalysed by XTP/dITP diphosphohydrolase: LOC100210179 (100210179), LOC100213071 (100213071).
Deoxyguanosine <=> dGMP. dGMP + H2O <=> Deoxyguanosine + Orthophosphate (R01968, EC 3.1.3.5, 3.1.3.89). Catalysed by 5'-nucleotidase: LOC100203734, LOC101238022; 5'-deoxynucleotidase: LOC100210895 (100210895); 5'-nucleotidase: LOC100201021.
Deoxyguanosine <=> Guanine. Deoxyguanosine + Orthophosphate <=> Guanine + 2-Deoxy-D-ribose 1-phosphate (R01969, EC 2.4.2.1). Catalysed by purine-nucleoside phosphorylase: LOC100213993.
Dihydrofolate <=> Folate. Dihydrofolate + NAD+ <=> Folate + NADH + H+ (R02235, EC 1.5.1.3). Catalysed by dihydrofolate reductase: LOC100211347.
Folate <=> Tetrahydrofolate. Tetrahydrofolate + 2 NAD+ <=> Folate + 2 NADH + 2 H+ (R00937, EC 1.5.1.3). Catalysed by dihydrofolate reductase: LOC100211347.
5,10-Methylenetetrahydrofolate <=> 5-Methyltetrahydrofolate. 5-Methyltetrahydrofolate + NADP+ <=> 5,10-Methylenetetrahydrofolate + NADPH + H+ (R01224, EC 1.5.1.53). Catalysed by methylenetetrahydrofolate reductase (NADPH): LOC100207609 (100207609).
Folinic acid <=> 5,10-Methenyltetrahydrofolate. ATP + Folinic acid + H+ <=> ADP + Orthophosphate + 5,10-Methenyltetrahydrofolate (R02301, EC 6.3.3.2). Catalysed by 5-formyltetrahydrofolate cyclo-ligase: LOC100205496 (100205496).
Tetrahydrofolate <=> 10-Formyltetrahydrofolate. L-Methionyl-tRNA + 10-Formyltetrahydrofolate <=> Tetrahydrofolate + N-Formylmethionyl-tRNA (R03940, EC 2.1.2.9). Catalysed by methionyl-tRNA formyltransferase: LOC101234741 (101234741).
Tetrahydrofolate <=> 5,10-Methenyltetrahydrofolate. 5'-Phosphoribosylglycinamide + 5,10-Methenyltetrahydrofolate + H2O <=> 5'-Phosphoribosyl-N-formylglycinamide + Tetrahydrofolate (R04326, EC 2.1.2.2). Catalysed by phosphoribosylamine--glycine ligase / phosphoribosylglycinamide formyltransferase / phosphoribosylformylglycinamidine cyclo-ligase: LOC100199281.
Folate <=> Tetrahydrofolate. Tetrahydrofolate + 2 NADP+ <=> Folate + 2 NADPH + 2 H+ (R00940, EC 1.5.1.3). Catalysed by dihydrofolate reductase: LOC100211347.
Dihydrofolate <=> Folate. Dihydrofolate + NADP+ <=> Folate + NADPH + H+ (R02236, EC 1.5.1.3). Catalysed by dihydrofolate reductase: LOC100211347.
Methanethiol <=> Hydrogen sulfide. Methanethiol + Oxygen + H2O <=> Hydrogen sulfide + Formaldehyde + Hydrogen peroxide (R01851, EC 1.8.3.4). Catalysed by methanethiol oxidase: LOC100213283 (100213283), LOC100214327 (100214327).
Thiosulfate <=> Sulfite. Thiosulfate + Cyanide ion <=> Sulfite + Thiocyanate (R01931, EC 2.8.1.1). Catalysed by thiosulfate/3-mercaptopyruvate sulfurtransferase: LOC100198464.
ADP <=> AMP. ADP + H2O <=> AMP + Orthophosphate (R00122, EC 3.6.1.5). Catalysed by apyrase: LOC100199550, LOC105848299.
AMP <=> Adenosine. ATP + Adenosine <=> ADP + AMP (R00185, EC 2.7.1.20). Catalysed by adenosine kinase: LOC100204434 (100204434).
Adenosine <=> Adenine. Adenosine + Orthophosphate <=> Adenine + alpha-D-Ribose 1-phosphate (R01561, EC 2.4.2.1). Catalysed by purine-nucleoside phosphorylase: LOC100213993.
P1,P4-Bis(5'-adenosyl)tetraphosphate <=> ATP. P1,P4-Bis(5'-adenosyl)tetraphosphate + H2O <=> ATP + AMP (R00184, EC 3.6.1.17). Catalysed by bis(5'-nucleosidyl)-tetraphosphatase: LOC100200531 (100200531).
ATP <=> AMP. ATP + H2O <=> AMP + Diphosphate (R00087, EC 3.6.1.9). Catalysed by ectonucleotide pyrophosphatase/phosphodiesterase family member 1/3: LOC100210354.
ATP <=> 3',5'-Cyclic AMP. ATP <=> 3',5'-Cyclic AMP + Diphosphate (R00089, EC 4.6.1.1). Catalysed by adenylate cyclase 5: LOC100210301; adenylate cyclase 9: LOC100204733, LOC100209499.
3',5'-Cyclic AMP <=> AMP. 3',5'-Cyclic AMP + H2O <=> AMP (R00191, EC 3.1.4.17, 3.1.4.53). Catalysed by cAMP-specific phosphodiesterase 4: LOC100215251 (100215251); dual 3',5'-cyclic-AMP and -GMP phosphodiesterase 11: LOC100198317, LOC100201911; cGMP-dependent 3',5'-cyclic phosphodiesterase: LOC100200986, LOC100214201; high affinity cAMP-specific and IBMX-insensitive 3',5'-cyclic phosphodiesterase 8: LOC100210367 (100210367); cAMP and cAMP-inhibited cGMP 3',5'-cyclic phosphodiesterase 10: LOC100200597; cGMP-inhibited 3',5'-cyclic phosphodiesterase A: LOC100197690.
dATP <=> dADP. dATP + Pyruvate <=> dADP + Phosphoenolpyruvate (R01138, EC 2.7.1.40). Catalysed by pyruvate kinase: LOC100198978, LOC100207496.
dADP <=> dAMP. ATP + dAMP <=> ADP + dADP (R01547, EC 2.7.4.3). Catalysed by adenylate kinase: LOC100206281, LOC100212162, LOC100213966; adenylate kinase: LOC100209074; adenylate/nucleoside-diphosphate kinase: LOC100197590.
dAMP <=> Deoxyadenosine. dAMP + H2O <=> Deoxyadenosine + Orthophosphate (R02088, EC 3.1.3.5, 3.1.3.89). Catalysed by 5'-nucleotidase: LOC100203734, LOC101238022; 5'-deoxynucleotidase: LOC100210895; 5'-nucleotidase: LOC100201021.
Deoxyadenosine <=> Adenine. Deoxyadenosine + Orthophosphate <=> Adenine + 2-Deoxy-D-ribose 1-phosphate (R02557, EC 2.4.2.1). Catalysed by purine-nucleoside phosphorylase: LOC100213993.
Sulfite <=> Sulfate. Sulfite + Oxygen + H2O <=> Sulfate + Hydrogen peroxide (R00533, EC 1.8.3.1). Catalysed by sulfite oxidase: LOC100197383 (100197383).
Hydrogen sulfide <=> S-Sulfanylglutathione. Hydrogen sulfide + Glutathione + Quinone <=> S-Sulfanylglutathione + Hydroquinone (R11929, EC 1.8.5.8). Catalysed by eukaryotic sulfide quinone oxidoreductase: LOC100214548 (100214548).
S-Sulfanylglutathione <=> Sulfite. S-Sulfanylglutathione + Oxygen + H2O <=> Glutathione + Sulfite (R08678, EC 1.13.11.18). Catalysed by sulfur dioxygenase: LOC100205916 (100205916).
Cob(I)yrinate a,c diamide <=> Adenosyl cobyrinate a,c diamide. Cob(I)yrinate a,c diamide + ATP <=> Adenosyl cobyrinate a,c diamide + Triphosphate (R05220, EC 2.5.1.17). Catalysed by cob(I)alamin adenosyltransferase: LOC100215812.
Hypoxanthine <=> Deoxyinosine. Deoxyinosine + Orthophosphate <=> Hypoxanthine + 2-Deoxy-D-ribose 1-phosphate (R02748, EC 2.4.2.1). Catalysed by purine-nucleoside phosphorylase: LOC100213993.
IMP <=> Hypoxanthine. IMP + Diphosphate <=> Hypoxanthine + 5-Phospho-alpha-D-ribose 1-diphosphate (R01132, EC 2.4.2.8). Catalysed by hypoxanthine phosphoribosyltransferase: LOC100202398.
IMP <=> GMP. IMP + Ammonia + NADP+ <=> GMP + NADPH + H+ (R01134, EC 1.7.1.7). Catalysed by GMP reductase: LOC100208475 (100208475), LOC100211626 (100211626).
Dimethylallyl diphosphate <=> tRNA containing 6-isopentenyladenosine. Dimethylallyl diphosphate + tRNA adenine <=> Diphosphate + tRNA containing 6-isopentenyladenosine (R01122, EC 2.5.1.75). Catalysed by tRNA dimethylallyltransferase: LOC100205235 (100205235).
3-Methyl-2-oxobutanoic acid <=> [Dihydrolipoyllysine-residue (2-methylpropanoyl)transferase] S-(2-methylpropanoyl)dihydrolipoyllysine. 3-Methyl-2-oxobutanoic acid + Enzyme N6-(lipoyl)lysine <=> [Dihydrolipoyllysine-residue (2-methylpropanoyl)transferase] S-(2-methylpropanoyl)dihydrolipoyllysine + CO2 (R01701, EC 1.2.4.4). Catalysed by 2-oxoisovalerate dehydrogenase E1 component subunit alpha: LOC100209249; 2-oxoisovalerate dehydrogenase E1 component subunit beta: LOC100204367.
2-Oxobutanoate <=> 2-(alpha-Hydroxypropyl)thiamine diphosphate. 2-Oxobutanoate + Thiamin diphosphate <=> 2-(alpha-Hydroxypropyl)thiamine diphosphate + CO2 (R10996, EC 1.2.4.4). Catalysed by 2-oxoisovalerate dehydrogenase E1 component subunit alpha: LOC100209249; 2-oxoisovalerate dehydrogenase E1 component subunit beta: LOC100204367.
